Drug metabolism - other enzymes in Bacteroides intestinalis (metagenomic species pangenome msp_0008)
Subsystem of Gut microbiome atlas model msp_0008, a genome-scale metabolic model of Bacteroides intestinalis (metagenomic species pangenome msp_0008). It holds 13 reactions.
The model file names no subsystems; reactions are grouped by the subsystem or pathway that their identifiers have in BiGG, VMH, KEGG or MetaCyc, so a group may be only a fragment of its pathway.

1. 5'-deoxy-5-fluorocytidine aminohydrolase, EC 3.5.4.5
   NH3 + Doxifluridine => H2O + H+ + 5'-Deoxy-5-fluorocytidine  (cytosol)

2. 5,6-dihydro-5-fluorouracil amidohydrolase, EC 3.5.2.2
   H2O + 5-Fluorodihydrouracil => H+ + 2-Fluoro-3-ureidopropionic acid  (cytosol)

3. alpha-fluoro-beta-ureidopropionic acid amidohydrolase, EC 3.5.1.6
   H2O + 2 H+ + 2-Fluoro-3-ureidopropionic acid => CO2 + NH3 + alpha-Fluoro-beta-alanine  (cytosol)

4. 5-fluorouridine:phosphate alpha-D-ribosyltransferase, EC 2.4.2.3
   Ribose 1-phosphate + 5-FU <=> Phosphate + H+ + 5-Fluorouridine  (cytosol)

5. ATP:5-fluorouridine 5'-phosphotransferase, EC 2.7.1.48
   ATP + 5-Fluorouridine <=> ADP + 5-Fluorouridine monophosphate  (cytosol)

6. 5-fluorouridine monophosphate:diphosphate, EC 2.4.2.10
   PRPP + 5-FU => PPi + 5-Fluorouridine monophosphate  (cytosol)

7. ATP:5-fluorodeoxyuridine 5'-phosphotransferase, EC 2.7.1.21
   ATP + Floxuridine => ADP + 5-Fluorodeoxyuridine monophosphate  (cytosol)

8. 6-thioinosine 5'-monophosphate:diphosphate, EC 2.4.2.8
   PRPP + Mercaptopurine <=> PPi + 6-Thioinosine 5'-monophosphate  (cytosol)

9. 6-thioinosine 5'-monophosphate:NAD+ oxidoreductase, EC 1.1.1.205
   H2O + NAD + 6-Thioinosine 5'-monophosphate <=> NADH + H+ + 6-Thioxanthine 5'-monophosphate  (cytosol)

10. 6-methylthiopurine 5'-monophosphate ribonucleotide:diphosphate, EC 2.4.2.8
   PRPP + 6-Methylmercaptopurine => PPi + 6-Methylthioinosine-5'-monophosphate  (cytosol)

11. 6-thioguanosine monophosphate:diphosphate, EC 2.4.2.8
   PRPP + Thioguanine <=> PPi + 6-Thioguanosine monophosphate  (cytosol)

12. 6-thioxanthine 5'-monophosphate:L-glutamine amido-ligase, EC 6.3.5.2
   PPi + AMP + L-Glutamate + H+ + 6-Thioguanosine monophosphate => H2O + ATP + L-Glutamine + 6-Thioxanthine 5'-monophosphate  (cytosol)

13. SN38 glucuronide glucuronosohydrolase, EC 3.2.1.31
   H2O + SN-38G => Glucuronate + SN-38  (cytosol)